One subsystem of Model Exported from COBRA Toolbox (emilpaulitz/PCM), a genome-scale metabolic model of an organism or community that the file does not name: 9 reactions and 10 genes.

1. 6-Phosphogluconolactonase, EC 3.1.1.31
   H2O, water + Glucono-delta-lactone-6-phosphate -> H+, proton + 6-Phospho-D-gluconate  (chloroplast)
   Genes: GH714_031858 or GH714_032041

2. ATP:D-fructose-6-phosphate 1-phosphotransferase, EC 2.7.1.11
   Adenosine 5-triphosphate + H+, proton + D-Fructose 6-phosphate -> Adenosine 5-diphosphate + Fructose 1,6-bisphosphate  (chloroplast)
   Genes: lcl_JAAGAX010000002.1_prot_KAF2322138.1_176

3. 6PG dehydrogenase, EC 1.1.1.44
   Nicotinamide adenine dinucleotide + 6-Phospho-D-gluconate <-> Nicotinamide adenine dinucleotide - reduced + CO2, carbon dioxide + Ribulose 5-phosphate  (chloroplast)
   Genes: lcl_JAAGAX010000005.1_prot_KAF2313408.1_2423 or lcl_JAAGAX010000011.1_prot_KAF2297618.1_1010

4. 6PG dehydrogenase, EC 1.1.1.44
   Nicotinamide adenine dinucleotide phosphate + 6-Phospho-D-gluconate <-> Nicotinamide adenine dinucleotide phosphate - reduced + CO2, carbon dioxide + Ribulose 5-phosphate  (chloroplast)
   Genes: lcl_JAAGAX010000005.1_prot_KAF2313408.1_2423 or lcl_JAAGAX010000011.1_prot_KAF2297618.1_1010

5. 6-phospho-D-gluconate:NAD+ 2-oxidoreductase (decarboxylating), EC 1.1.1.343, 1.1.1.351
   Nicotinamide adenine dinucleotide + 6-Phospho-D-gluconate -> Nicotinamide adenine dinucleotide - reduced + CO2, carbon dioxide + Ribulose 5-phosphate  (chloroplast)
   Genes: lcl_JAAGAX010000002.1_prot_KAF2323563.1_1271
   Note: Evidence and GPR from Uniprot or BRENDA

6. beta-D-glucose:NAD+ 1-oxoreductase, EC 1.1.1.47
   Nicotinamide adenine dinucleotide + beta-D-Glucose -> Nicotinamide adenine dinucleotide - reduced + H+, proton + D-Glucono-1,5-lactone  (chloroplast)
   Genes: lcl_JAAGAX010000014.1_prot_KAF2292437.1_978 or lcl_JAAGAX010000014.1_prot_KAF2292439.1_980 or lcl_JAAGAX010000014.1_prot_KAF2292913.1_1179
   Note: Evidence and GPR from Uniprot or BRENDA

7. D-glucono-1,5-lactone lactonohydrolase, EC 3.1.1.17
   H2O, water + D-Glucono-1,5-lactone -> D-Gluconic acid  (chloroplast)
   Note: Evidence and GPR from Uniprot or BRENDA

8. ATP:D-gluconate 6-phosphotransferase, EC 2.7.1.12
   Adenosine 5-triphosphate + D-Gluconic acid -> Adenosine 5-diphosphate + 2 H+, proton + 6-Phospho-D-gluconate  (chloroplast)
   Genes: Potri.019G048200
   Note: Evidence and GPR from Uniprot or BRENDA

9. beta-D-glucose:NADP+ 1-oxoreductase, EC 1.1.1.47
   Nicotinamide adenine dinucleotide phosphate + beta-D-Glucose -> Nicotinamide adenine dinucleotide phosphate - reduced + H+, proton + D-Glucono-1,5-lactone  (chloroplast)
   Genes: lcl_JAAGAX010000014.1_prot_KAF2292437.1_978 or lcl_JAAGAX010000014.1_prot_KAF2292439.1_980 or lcl_JAAGAX010000014.1_prot_KAF2292913.1_1179
   Note: Evidence and GPR from Uniprot or BRENDA

Genes: lcl_JAAGAX010000002.1_prot_KAF2322138.1_176, lcl_JAAGAX010000005.1_prot_KAF2313408.1_2423, lcl_JAAGAX010000011.1_prot_KAF2297618.1_1010, GH714_031858, GH714_032041, lcl_JAAGAX010000014.1_prot_KAF2292437.1_978, lcl_JAAGAX010000014.1_prot_KAF2292439.1_980, lcl_JAAGAX010000014.1_prot_KAF2292913.1_1179, lcl_JAAGAX010000002.1_prot_KAF2323563.1_1271, Potri.019G048200

Subsystem: Pentose phosphate pathway